Cardiolipin Biosynthesis CL(16:0/22:5(4Z,7Z,10Z,13Z,16Z)/16:0/22:5(7Z,10Z,13Z,16Z,19Z)) (SMP0077544, PW078560)

Organism: Bos taurus
Category: Metabolite Pathway / Metabolic
Propagated by homology from SMP0027347

Summary:
Cardiolipin (CL) is an important component of the inner mitochondrial membrane where it constitutes about 20% of the total lipid composition. It is essential for the optimal function of numerous enzymes that are involved in mitochondrial energy metabolism. (Wikipedia) Cardiolipin biosynthesis occurs mainly in the mitochondria, but there also exists an alternative synthesis route for CDP-diacylglycerol that takes place in the endoplasmic reticulum. This second route may supplement this pathway. All membrane-localized enzymes are coloured dark green in the image. First, dihydroxyacetone phosphate (or glycerone phosphate) from glycolysis is used by the cytosolic enzyme glycerol-3-phosphate dehydrogenase [NAD(+)] to synthesize sn-glycerol 3-phosphate. Second, the mitochondrial outer membrane enzyme glycerol-3-phosphate acyltransferase esterifies an acyl-group to the sn-1 position of sn-glycerol 3-phosphate to form 1-acyl-sn-glycerol 3-phosphate (lysophosphatidic acid or LPA). Third, the enzyme 1-acyl-sn-glycerol-3-phosphate acyltransferase converts LPA into phosphatidic acid (PA or 1,2-diacyl-sn-glycerol 3-phosphate) by esterifying an acyl-group to the sn-2 position of the glycerol backbone. PA is then transferred to the inner mitochondrial membrane to continue cardiolipin synthesis. Fourth, magnesium-dependent phosphatidate cytidylyltransferase catalyzes the conversion of PA into CDP-diacylglycerol. Fifth, CDP-diacylglycerol--glycerol-3-phosphate 3-phosphatidyltransferase synthesizes phosphatidylglycerophosphate (PGP). Sixth, phosphatidylglycerophosphatase and protein-tyrosine phosphatase dephosphorylates PGP to form phosphatidylglycerol (PG). Last, cardiolipin synthase catalyzes the synthesis of cardiolipin by transferring a phosphatidyl group from a second CDP-diacylglycerol to PG. It requires a divalent metal cation cofactor.

Proteins:
Glycerol-3-phosphate dehydrogenase [NAD(+)], cytoplasmic (GPD1, Q5EA88); Phosphatidate cytidylyltransferase 2 (CDS2, A0JNC1); Dihydroxyacetone phosphate acyltransferase (GNPAT, A4IF87); CDP-diacylglycerol--glycerol-3-phosphate 3-phosphatidyltransferase, mitochondrial (PGS1, Q2KJ28); CRLS1 protein (CRLS1, A5PJS7); Protein tyrosine phosphatase, mitochondrial 1 (PTPMT1, Q2NKZ7); 1-acyl-sn-glycerol-3-phosphate acyltransferase delta (AGPAT4, Q5E9R2)

Metabolites:
CDP-DG(16:0/22:5(4Z,7Z,10Z,13Z,16Z)); CDP-DG(16:0/22:5(7Z,10Z,13Z,16Z,19Z)); CL(16:0/22:5(4Z,7Z,10Z,13Z,16Z)/16:0/22:5(7Z,10Z,13Z,16Z,19Z)); Coenzyme A; Cytidine monophosphate; Cytidine triphosphate; Dihydroxyacetone phosphate; Glycerol 3-phosphate; Hydrogen Ion; LPA(16:0/0:0); NAD; NADH; Osbondoyl-CoA; PA(16:0/22:5(4Z,7Z,10Z,13Z,16Z)); PG(16:0/22:5(4Z,7Z,10Z,13Z,16Z)); PGP(16:0/22:5(4Z,7Z,10Z,13Z,16Z)); Palmityl-CoA; Phosphate; Pyrophosphate; Water

Reactions and transport:
1. NADH + Dihydroxyacetone phosphate + Hydrogen Ion => NAD + Glycerol 3-phosphate; catalysed by Glycerol-3-phosphate dehydrogenase [NAD(+)], cytoplasmic (GPD1)
2. Palmityl-CoA + Glycerol 3-phosphate => Coenzyme A + LPA(16:0/0:0); catalysed by Dihydroxyacetone phosphate acyltransferase (GNPAT)
3. Osbondoyl-CoA + LPA(16:0/0:0) => Coenzyme A + PA(16:0/22:5(4Z,7Z,10Z,13Z,16Z)); catalysed by 1-acyl-sn-glycerol-3-phosphate acyltransferase delta (AGPAT4)
4. Transport: PA(16:0/22:5(4Z,7Z,10Z,13Z,16Z)) [Mitochondrial Outer Membrane] => PA(16:0/22:5(4Z,7Z,10Z,13Z,16Z)) [Mitochondrial Inner Membrane]
5. PA(16:0/22:5(4Z,7Z,10Z,13Z,16Z)) + Cytidine triphosphate => CDP-DG(16:0/22:5(4Z,7Z,10Z,13Z,16Z)) + Pyrophosphate; catalysed by Phosphatidate cytidylyltransferase 2 (CDS2); EC 2.7.7.41
6. CDP-DG(16:0/22:5(4Z,7Z,10Z,13Z,16Z)) + Glycerol 3-phosphate => Cytidine monophosphate + PGP(16:0/22:5(4Z,7Z,10Z,13Z,16Z)); catalysed by CDP-diacylglycerol--glycerol-3-phosphate 3-phosphatidyltransferase, mitochondrial (PGS1); EC 2.7.8.5
7. Water + PGP(16:0/22:5(4Z,7Z,10Z,13Z,16Z)) => PG(16:0/22:5(4Z,7Z,10Z,13Z,16Z)) + Phosphate; catalysed by Protein tyrosine phosphatase, mitochondrial 1 (PTPMT1)
8. CDP-DG(16:0/22:5(7Z,10Z,13Z,16Z,19Z)) + PG(16:0/22:5(4Z,7Z,10Z,13Z,16Z)) => Cytidine monophosphate + CL(16:0/22:5(4Z,7Z,10Z,13Z,16Z)/16:0/22:5(7Z,10Z,13Z,16Z,19Z)); catalysed by CRLS1 protein (CRLS1)

Linked pathways:
Glycolysis via Dihydroxyacetone phosphate

References:
PMID 22409430, PMID 16305752, PMID 19393038